Pentose phosphate pathway - Flavobacterium psychrophilum Z2
KEGG pathway fpsz00030
Organism: Flavobacterium psychrophilum Z2 (Prokaryotes > Bacteria > Bacteroidota > Flavobacterium)
Derived from the reference map by orthology, which does not show that the pathway is active here.
Class: Metabolism > Carbohydrate metabolism

## Pentose phosphate pathway, non-oxidative phase, fructose-6P => ribose-5P (module M00007, complete in this genome)
Step 1: D-Fructose 6-phosphate + D-Glyceraldehyde 3-phosphate <=> D-Erythrose 4-phosphate + D-Xylulose 5-phosphate (R01067, EC 2.2.1.1). Catalysed by transketolase: AMR72_15540, AMR72_15545.
Step 2: D-Erythrose 4-phosphate + D-Fructose 6-phosphate <=> Sedoheptulose 7-phosphate + D-Glyceraldehyde 3-phosphate. Sedoheptulose 7-phosphate + D-Glyceraldehyde 3-phosphate <=> D-Erythrose 4-phosphate + D-Fructose 6-phosphate (R08575, EC 2.2.1.2). Catalysed by transaldolase: AMR72_16660.
Step 3: Sedoheptulose 7-phosphate + D-Glyceraldehyde 3-phosphate <=> D-Ribose 5-phosphate + D-Xylulose 5-phosphate (R01641, EC 2.2.1.1). Catalysed by transketolase: AMR72_15540, AMR72_15545.
Step 4: D-Xylulose 5-phosphate <=> D-Ribulose 5-phosphate. D-Ribulose 5-phosphate <=> D-Xylulose 5-phosphate (R01529, EC 5.1.3.1). Catalysed by ribulose-phosphate 3-epimerase: AMR72_07035.
Step 5: D-Ribulose 5-phosphate <=> D-Ribose 5-phosphate. D-Ribose 5-phosphate <=> D-Ribulose 5-phosphate (R01056, EC 5.3.1.6). Catalysed by ribose 5-phosphate isomerase B: AMR72_10150.

## Pentose phosphate pathway (Pentose phosphate cycle) (module M00004, partly present)
Step 1: beta-D-Glucose 6-phosphate => D-Glucono-1,5-lactone 6-phosphate. Reaction R02736 or R10907. No gene is listed for this step.
Step 2: D-Glucono-1,5-lactone 6-phosphate => 6-Phospho-D-gluconate. D-Glucono-1,5-lactone 6-phosphate + H2O <=> 6-Phospho-D-gluconate (R02035, EC 3.1.1.31). Catalysed by 6-phosphogluconolactonase: AMR72_17690.
Step 3: 6-Phospho-D-gluconate => D-Ribulose 5-phosphate. Reaction R01528 or R10221. No gene is listed for this step.
Step 4: D-Ribulose 5-phosphate <=> D-Xylulose 5-phosphate. Reaction R01529 (AMR72_07035), as in step 4 of module M00007.
Step 5: From the product of step 3: D-Ribulose 5-phosphate <=> D-Ribose 5-phosphate. Reaction R01056 (AMR72_10150), as in step 5 of module M00007.
Step 6: D-Ribose 5-phosphate + D-Xylulose 5-phosphate <=> Sedoheptulose 7-phosphate + D-Glyceraldehyde 3-phosphate. Reaction R01641 (AMR72_15540, AMR72_15545), as in step 3 of module M00007.
Step 7: Sedoheptulose 7-phosphate + D-Glyceraldehyde 3-phosphate <=> D-Erythrose 4-phosphate + D-Fructose 6-phosphate. Reaction R08575 (AMR72_16660), as in step 2 of module M00007.
Step 8: D-Erythrose 4-phosphate + D-Xylulose 5-phosphate <=> D-Fructose 6-phosphate + D-Glyceraldehyde 3-phosphate. Reaction R01067 (AMR72_15540, AMR72_15545), as in step 1 of module M00007.
Step 9: D-Fructose 6-phosphate <=> alpha-D-Glucose 6-phosphate. alpha-D-Glucose 6-phosphate <=> D-Fructose 6-phosphate (R13199, EC 5.3.1.9). Catalysed by glucose-6-phosphate isomerase: pgi (AMR72_11015).
Step 10: alpha-D-Glucose 6-phosphate <=> beta-D-Glucose 6-phosphate (R02739, EC 5.3.1.9). Catalysed by glucose-6-phosphate isomerase: pgi.

## Formaldehyde assimilation, ribulose monophosphate pathway (module M00345, partly present)
Step 1: D-Ribulose 5-phosphate + Formaldehyde <=> D-arabino-Hex-3-ulose 6-phosphate. Reaction R05338. No gene is listed for this step.
Step 2: D-arabino-Hex-3-ulose 6-phosphate <=> D-Fructose 6-phosphate. Reaction R05339. No gene is listed for this step.
Step 3: D-Fructose 6-phosphate => D-Fructose 1,6-bisphosphate. ATP + D-Fructose 6-phosphate <=> ADP + D-Fructose 1,6-bisphosphate (R00756, EC 2.7.1.11). Catalysed by 6-phosphofructokinase 1: AMR72_03575; 6-phosphofructokinase 2: AMR72_05735.
Step 4: D-Fructose 1,6-bisphosphate <=> D-Glyceraldehyde 3-phosphate. D-Fructose 1,6-bisphosphate <=> Glycerone phosphate + D-Glyceraldehyde 3-phosphate (R01068, EC 4.1.2.13). Catalysed by fructose-bisphosphate aldolase, class II: AMR72_07385.

## Further reactions
D-Ribose 5-phosphate <=> 5-Phospho-alpha-D-ribose 1-diphosphate. ATP + D-Ribose 5-phosphate <=> AMP + 5-Phospho-alpha-D-ribose 1-diphosphate (R01049, EC 2.7.6.1). Catalysed by ribose-phosphate pyrophosphokinase: AMR72_09065.
D-Glyceraldehyde 3-phosphate => 3-Phospho-D-glycerate. D-Glyceraldehyde 3-phosphate + NADP+ + H2O <=> 3-Phospho-D-glycerate + NADPH + H+ (R01058, EC 1.2.1.9). Catalysed by glyceraldehyde-3-phosphate dehydrogenase (NADP+): AMR72_09415.
D-Fructose 1,6-bisphosphate => D-Fructose 6-phosphate. D-Fructose 1,6-bisphosphate + H2O <=> D-Fructose 6-phosphate + Orthophosphate (R00762, EC 3.1.3.11). Catalysed by fructose-1,6-bisphosphatase I: AMR72_11790.
alpha-D-Glucose 6-phosphate <=> beta-D-Fructose 6-phosphate (R02740, EC 5.3.1.9). Catalysed by glucose-6-phosphate isomerase: pgi.
alpha-D-Ribose 1-phosphate <=> D-Ribose 5-phosphate (R01057, EC 5.4.2.2). Catalysed by phosphoglucomutase: AMR72_05530.
beta-D-Glucose <=> D-Glucono-1,5-lactone. beta-D-Glucose + NAD+ <=> D-Glucono-1,5-lactone + NADH + H+ (R01520, EC 1.1.1.47). Catalysed by glucose 1-dehydrogenase: AMR72_17290.
beta-D-Glucose <=> D-Glucono-1,5-lactone. beta-D-Glucose + NADP+ <=> D-Glucono-1,5-lactone + NADPH + H+ (R01521, EC 1.1.1.47). Catalysed by glucose 1-dehydrogenase: AMR72_17290.
2-Deoxy-D-ribose 5-phosphate <=> D-Glyceraldehyde 3-phosphate. 2-Deoxy-D-ribose 5-phosphate <=> D-Glyceraldehyde 3-phosphate + Acetaldehyde (R01066, EC 4.1.2.4). Catalysed by deoxyribose-phosphate aldolase: AMR72_07640.

## Modules complete in this genome
PRPP biosynthesis, ribose-5P => PRPP (M00005)
Pentose phosphate pathway, non-oxidative phase, fructose-6P => ribose-5P (M00007)
